AGORA2 Enterococcus faecium EnGen0312: ROS detoxification
Organism: Enterococcus faecium EnGen0312
3 reactions and 5 genes.

1. Superoxide Dismutase (SPODM), EC 1.15.1.1
   2 H+ + 2 superoxide => Hydrogen peroxide + O2  (cytosol)
   Genes: UKQ_RS06705

2. hydrogen peroxide reductase (thioredoxin) (THIORDXi), EC 1.11.1.7
   Hydrogen peroxide + Reduced thioredoxin => 2 H2O + Oxidized thioredoxin  (cytosol)
   Genes: UKQ_RS05705 or WP_002330699.1 or WP_002287818.1

3. Hydrogen-Peroxide:Hydrogen-Peroxide Oxidoreductase Ec:1.11.1.6 (r0010)
   2 Hydrogen peroxide => 2 H2O + O2  (cytosol)
   Genes: UKQ_RS08575 or UKQ_RS08575

Genes: UKQ_RS06705, UKQ_RS05705, WP_002330699.1, WP_002287818.1, UKQ_RS08575